# De Novo Triacylglycerol Biosynthesis TG(24:1(15Z)/20:2(11Z,14Z)/18:2(9Z,12Z)) (PW163646)

Organism: Bos taurus
Category: Metabolic
Propagated by homology from PW037998

## Reactions among these elements
1. Dihydroxyacetone phosphate + NADH => Glycerol 3-phosphate + NAD; catalyst: Glycerol-3-phosphate dehydrogenase [NAD(+)], cytoplasmic (GPD1)
2. Nervonoyl-CoA + Glycerol 3-phosphate => Coenzyme A + LysoPA(24:1(15Z)/0:0); catalyst: Glycerol-3-phosphate acyltransferase (GNPAT)
3. LysoPA(24:1(15Z)/0:0) + Eicosadienoyl-CoA => Coenzyme A + PA(24:1(15Z)/20:2(11Z,14Z)); catalyst: 1-Acyl-sn-glycerol-3-phosphate acyltransferase
4. PA(24:1(15Z)/20:2(11Z,14Z)) + Water => DG(24:1(15Z)/20:2(11Z,14Z)/0:0) + Phosphate; catalyst: Phosphatidate phosphatase
5. DG(24:1(15Z)/20:2(11Z,14Z)/0:0) + Linoleoyl-CoA => TG(24:1(15Z)/20:2(11Z,14Z)/18:2(9Z,12Z)) + Coenzyme A; catalyst: Diacylglycerol O-acyltransferase

## Proteins
Glycerol-3-phosphate dehydrogenase [NAD(+)], cytoplasmic (GPD1, Q5EA88)

## Metabolites
Coenzyme A; DG(24:1(15Z)/20:2(11Z,14Z)/0:0); Dihydroxyacetone phosphate; Eicosadienoyl-CoA; Glycerol 3-phosphate; Hydrogen Ion; Linoleoyl-CoA; LysoPA(24:1(15Z)/0:0); NAD; NADH; Nervonoyl-CoA; PA(24:1(15Z)/20:2(11Z,14Z)); Phosphate; TG(24:1(15Z)/20:2(11Z,14Z)/18:2(9Z,12Z)); Water

## Summary
A triglyceride (TG, triacylglycerol, TAG, or triacylglyceride) is an ester derived from glycerol and three fatty acids. Triglycerides are the main constituents of body fat in humans and other animals, as well as vegetable fat. They are also present in the blood to enable the bidirectional transference of adipose fat and blood glucose from the liver, and are a major component of human skin oils. (Wikipedia) De novo biosynthesis of triglycerides is also known as the phosphatidic acid pathway, and it is mainly associated with the liver and adipose tissue. All membrane-localized enzymes are coloured dark green in the image. First, dihydroxyacetone phosphate (or glycerone phosphate) from glycolysis is used by the cytosolic enzyme glycerol-3-phosphate dehydrogenase [NAD(+)] to synthesize sn-glycerol 3-phosphate. Second, the mitochondrial outer membrane enzyme glycerol-3-phosphate acyltransferase esterifies an acyl-group to the sn-1 position of sn-glycerol 3-phosphate to form 1-acyl-sn-glycerol 3-phosphate (lysophosphatidic acid or LPA). The next three steps are localized to the endoplasmic reticulum membrane. The enzyme 1-acyl-sn-glycerol-3-phosphate acyltransferase converts LPA into phosphatidic acid (1,2-diacyl-sn-glycerol 3-phosphate) by esterifying an acyl-group to the sn-2 position of the glycerol backbone. Next, magnesium-dependent phosphatidate phosphatase catalyzes the conversion of phosphatidic acid into diacylglycerol. Last, the enzyme diacylglycerol O-acyltransferase synthesizes triacylglycerol from diacylglycerol and a fatty acyl-CoA.